# Biosynthesis of siderophore group nonribosomal peptides - Mycobacterium tuberculosis BT2
KEGG pathway mtuu01053
Organism: Mycobacterium tuberculosis BT2 (Prokaryotes > Bacteria > Actinomycetota > Mycobacterium)
The steps and any description are KEGG's general ones. This genome's genes are matched to them by orthology.
Class: Metabolism > Metabolism of terpenoids and polyketides

Reactions
* Chorismate <=> Isochorismate (R01717, EC 5.4.4.2). Catalysed by isochorismate synthase: entC (HKBT2_3396).
* Isochorismate => Salicylate. Isochorismate <=> Salicylate + Pyruvate (R06602, EC 4.2.99.21). Catalysed by salicylate synthetase: mbtI (HKBT2_2519).

Other genes on the map
* mbtA (HKBT2_2517): 2,3-dihydroxybenzoate-AMP ligase [K04787; EC 6.3.2.-]
* mbtB (HKBT2_2516): dihydroaeruginoic acid synthetase [K04788]
* mbtE (HKBT2_2513): peptide synthetase [K04789]
* mbtC (HKBT2_2515): polyketide synthetase MbtC [K04790]
* mbtD (HKBT2_2514): putative polyketide synthase MbtD [K04791]
* mbtF (HKBT2_2512): peptide synthetase [K04792]
* mbtG (HKBT2_2511): lysine-N-oxygenase Mbtg [K04793]
